One subsystem of Model Exported from COBRA Toolbox (emilpaulitz/PCM), a genome-scale metabolic model of an organism or community that the file does not name: 8 reactions and 70 genes (part 4 of 68).

(continued) ATTanz_1_5G66040 and AtCg00070 and AtCg00080 and AtCg00220 and AtCg00270 and AtCg00300 and AtCg00550 and AtCg00560 and AtCg00570 and AtCg00580 and AtCg00690 and AtCg00700) or (ATTanz_1_CG10360 and ATTanz_1_CG10590 and ATTanz_1_CG11250 and ATTanz_1_CG11570 and ATTanz_1_1G15490 and ATTanz_1_1G42390 and ATTanz_1_1G59910 and ATTanz_1_1G70640 and ATTanz_1_2G14190 and ATTanz_1_2G29960 and ATTanz_1_3G30260 and ATTanz_1_4G28350 and ATTanz_1_5G66040 and AtCg00070 and AtCg00080 and AtCg00220 and AtCg00270 and AtCg00300 and AtCg00550 and AtCg00560 and AtCg00570 and AtCg00580 and AtCg00690 and AtCg00700) or (ATTanz_1_CG10360 and ATTanz_1_CG10500 and ATTanz_1_CG11450 and ATTanz_1_CG11460 and ATTanz_1_1G15490 and ATTanz_1_1G42390 and ATTanz_1_1G59910 and ATTanz_1_1G70640 and ATTanz_1_2G14190 and ATTanz_1_2G29960 and ATTanz_1_3G30260 and ATTanz_1_4G28350 and ATTanz_1_5G66040 and AtCg00070 and AtCg00080 and AtCg00220 and AtCg00270 and AtCg00300 and AtCg00550 and AtCg00560 and AtCg00570 and AtCg00580 and AtCg00690 and AtCg00700) or (ATTanz_1_CG10360 and ATTanz_1_CG10590 and ATTanz_1_CG11360 and ATTanz_1_CG11450 and ATTanz_1_1G15490 and ATTanz_1_1G42390 and ATTanz_1_1G59910 and ATTanz_1_1G70640 and ATTanz_1_2G14190 and ATTanz_1_2G29960 and ATTanz_1_3G30260 and ATTanz_1_4G28350 and ATTanz_1_5G66040 and AtCg00070 and AtCg00080 and AtCg00220 and AtCg00270 and AtCg00300 and AtCg00550 and AtCg00560 and AtCg00570 and AtCg00580 and AtCg00690 and AtCg00700) or (ATTanz_1_CG10360 and ATTanz_1_CG10590 and ATTanz_1_CG11350 and ATTanz_1_CG11460 and ATTanz_1_1G15490 and ATTanz_1_1G42390 and ATTanz_1_1G59910 and ATTanz_1_1G70640 and ATTanz_1_2G14190 and ATTanz_1_2G29960 and ATTanz_1_3G30260 and ATTanz_1_4G28350 and ATTanz_1_5G66040 and AtCg00070 and AtCg00080 and AtCg00220 and AtCg00270 and AtCg00300 and AtCg00550 and AtCg00560 and AtCg00570 and AtCg00580 and AtCg00690 and AtCg00700) or (ATTanz_1_CG10300 and ATTanz_1_CG10540 and ATTanz_1_CG11350 and ATTanz_1_CG11570 and ATTanz_1_1G15490 and ATTanz_1_1G42390 and ATTanz_1_1G59910 and ATTanz_1_1G70640 and ATTanz_1_2G14190 and ATTanz_1_2G29960 and ATTanz_1_3G30260 and ATTanz_1_4G28350 and ATTanz_1_5G66040 and AtCg00070 and AtCg00080 and AtCg00220 and AtCg00270 and AtCg00300 and AtCg00550 and AtCg00560 and AtCg00570 and AtCg00580 and AtCg00690 and AtCg00700) or (ATTanz_1_CG10300 and ATTanz_1_CG10540 and ATTanz_1_CG11450 and ATTanz_1_CG11460 and ATTanz_1_1G15490 and ATTanz_1_1G42390 and ATTanz_1_1G59910 and ATTanz_1_1G70640 and ATTanz_1_2G14190 and ATTanz_1_2G29960 and ATTanz_1_3G30260 and ATTanz_1_4G28350 and ATTanz_1_5G66040 and AtCg00070 and AtCg00080 and AtCg00220 and AtCg00270 and AtCg00300 and AtCg00550 and AtCg00560 and AtCg00570 and AtCg00580 and AtCg00690 and AtCg00700) or (ATTanz_1_CG10300 and ATTanz_1_CG10430 and ATTanz_1_CG11450 and ATTanz_1_CG11570 and ATTanz_1_1G15490 and ATTanz_1_1G42390 and ATTanz_1_1G59910 and ATTanz_1_1G70640 and ATTanz_1_2G14190 and ATTanz_1_2G29960 and ATTanz_1_3G30260 and ATTanz_1_4G28350 and ATTanz_1_5G66040 and AtCg00070 and AtCg00080 and AtCg00220 and AtCg00270 and AtCg00300 and AtCg00550 and AtCg00560 and AtCg00570 and AtCg00580 and AtCg00690 and AtCg00700) or (ATTanz_1_CG10190 and ATTanz_1_CG10540 and ATTanz_1_CG11450 and ATTanz_1_CG11570 and ATTanz_1_1G15490 and ATTanz_1_1G42390 and ATTanz_1_1G59910 and ATTanz_1_1G70640 and ATTanz_1_2G14190 and ATTanz_1_2G29960 and ATTanz_1_3G30260 and ATTanz_1_4G28350 and ATTanz_1_5G66040 and AtCg00070 and AtCg00080 and AtCg00220 and AtCg00270 and AtCg00300 and AtCg00550 and AtCg00560 and AtCg00570 and AtCg00580 and AtCg00690 and AtCg00700) or (ATTanz_1_CG10360 and ATTanz_1_CG10540 and ATTanz_1_CG11250 and ATTanz_1_CG11570 and ATTanz_1_1G15490 and ATTanz_1_1G42390 and ATTanz_1_1G59910 and ATTanz_1_1G70640 and ATTanz_1_2G14190 and ATTanz_1_2G29960 and ATTanz_1_3G30260 and ATTanz_1_4G28350 and ATTanz_1_5G66040 and AtCg00070 and AtCg00080 and AtCg00220 and AtCg00270 and AtCg00300 and AtCg00550 and AtCg00560 and AtCg00570 and AtCg00580 and AtCg00690 and AtCg00700) or (ATTanz_1_CG10300 and ATTanz_1_CG10500 and ATTanz_1_CG11350 and ATTanz_1_CG11570 and ATTanz_1_1G15490 and ATTanz_1_1G42390 and ATTanz_1_1G59910 and ATTanz_1_1G70640 and ATTanz_1_2G14190 and ATTanz_1_2G29960 and ATTanz_1_3G30260 and ATTanz_1_4G28350 and ATTanz_1_5G66040 and AtCg00070 and AtCg00080 and AtCg00220 and AtCg00270 and AtCg00300 and AtCg00550 and AtCg00560 and AtCg00570 and AtCg00580 and AtCg00690 and AtCg00700) or (ATTanz_1_CG10110 and ATTanz_1_CG10590 and ATTanz_1_CG11450 and ATTanz_1_CG11570 and ATTanz_1_1G15490 and ATTanz_1_1G42390 and ATTanz_1_1G59910 and ATTanz_1_1G70640 and ATTanz_1_2G14190 and ATTanz_1_2G29960 and ATTanz_1_3G30260 and ATTanz_1_4G28350 and ATTanz_1_5G66040 and AtCg00070 and AtCg00080 and AtCg00220 and AtCg00270 and AtCg00300 and AtCg00550 and AtCg00560 and AtCg00570 and AtCg00580 and AtCg00690 and AtCg00700) or (ATTanz_1_CG10360 and ATTanz_1_CG10540 and ATTanz_1_CG11360 and ATTanz_1_CG11450 and ATTanz_1_1G15490 and ATTanz_1_1G42390 and ATTanz_1_1G59910 and ATTanz_1_1G70640 and ATTanz_1_2G14190 and ATTanz_1_2G29960 and ATTanz_1_3G30260 and ATTanz_1_4G28350 and ATTanz_1_5G66040 and AtCg00070 and AtCg00080 and AtCg00220 and AtCg00270 and AtCg00300 and AtCg00550 and AtCg00560 and AtCg00570 and AtCg00580 and AtCg00690 and AtCg00700) or (ATTanz_1_CG10360 and ATTanz_1_CG10540 and ATTanz_1_CG11350 and ATTanz_1_CG11460 and ATTanz_1_1G15490 and ATTanz_1_1G42390 and ATTanz_1_1G59910 and ATTanz_1_1G70640 and ATTanz_1_2G14190 and ATTanz_1_2G29960 and ATTanz_1_3G30260 and ATTanz_1_4G28350 and ATTanz_1_5G66040 and AtCg00070 and AtCg00080 and AtCg00220 and AtCg00270 and AtCg00300 and AtCg00550 and AtCg00560 and AtCg00570 and AtCg00580 and AtCg00690 and AtCg00700) or (ATTanz_1_CG10360 and ATTanz_1_CG10430 and ATTanz_1_CG11350 and ATTanz_1_CG11570 and ATTanz_1_1G15490 and ATTanz_1_1G42390 and ATTanz_1_1G59910 and ATTanz_1_1G70640 and ATTanz_1_2G14190 and ATTanz_1_2G29960 and ATTanz_1_3G30260 and ATTanz_1_4G28350 and ATTanz_1_5G66040 and AtCg00070 and AtCg00080 and AtCg00220 and AtCg00270 and AtCg00300 and AtCg00550 and AtCg00560 and AtCg00570 and AtCg00580 and AtCg00690 and AtCg00700) or (ATTanz_1_CG10300 and ATTanz_1_CG10590 and ATTanz_1_CG11250 and ATTanz_1_CG11570 and ATTanz_1_1G15490 and ATTanz_1_1G42390 and ATTanz_1_1G59910 and ATTanz_1_1G70640 and ATTanz_1_2G14190 and ATTanz_1_2G29960 and ATTanz_1_3G30260 and ATTanz_1_4G28350 and ATTanz_1_5G66040 and AtCg00070 and AtCg00080 and AtCg00220 and AtCg00270 and AtCg00300 and AtCg00550 and AtCg00560 and AtCg00570 and AtCg00580 and AtCg00690 and AtCg00700) or (ATTanz_1_CG10300 and ATTanz_1_CG10500 and ATTanz_1_CG11450 and ATTanz_1_CG11460 and ATTanz_1_1G15490 and ATTanz_1_1G42390 and ATTanz_1_1G59910 and ATTanz_1_1G70640 and ATTanz_1_2G14190 and ATTanz_1_2G29960 and ATTanz_1_3G30260 and ATTanz_1_4G28350 and ATTanz_1_5G66040 and AtCg00070 and AtCg00080 and AtCg00220 and AtCg00270 and AtCg00300 and AtCg00550 and AtCg00560 and AtCg00570 and AtCg00580 and AtCg00690 and AtCg00700) or (ATTanz_1_CG10190 and ATTanz_1_CG10500 and ATTanz_1_CG11450 and ATTanz_1_CG11570 and ATTanz_1_1G15490 and ATTanz_1_1G42390 and ATTanz_1_1G59910 and ATTanz_1_1G70640 and ATTanz_1_2G14190 and ATTanz_1_2G29960 and ATTanz_1_3G30260 and ATTanz_1_4G28350 and ATTanz_1_5G66040 and AtCg00070 and AtCg00080 and AtCg00220 and AtCg00270 and AtCg00300 and AtCg00550 and AtCg00560 and AtCg00570 and AtCg00580 and AtCg00690 and AtCg00700) or (ATTanz_1_CG10360 and ATTanz_1_CG10430 and ATTanz_1_CG11450 and ATTanz_1_CG11460 and ATTanz_1_1G15490 and ATTanz_1_1G42390 and ATTanz_1_1G59910 and ATTanz_1_1G70640 and ATTanz_1_2G14190 and ATTanz_1_2G29960 and ATTanz_1_3G30260 and ATTanz_1_4G28350 and ATTanz_1_5G66040 and AtCg00070 and AtCg00080 and AtCg00220 and AtCg00270 and AtCg00300 and AtCg00550 and AtCg00560 and AtCg00570 and AtCg00580 and AtCg00690 and AtCg00700) or (ATTanz_1_CG10300 and ATTanz_1_CG10590 and ATTanz_1_CG11360 and ATTanz_1_CG11450 and ATTanz_1_1G15490 and ATTanz_1_1G42390 and ATTanz_1_1G59910 and ATTanz_1_1G70640 and ATTanz_1_2G14190 and ATTanz_1_2G29960 and ATTanz_1_3G30260 and ATTanz_1_4G28350 and ATTanz_1_5G66040 and AtCg00070 and AtCg00080 and AtCg00220 and AtCg00270 and AtCg00300 and AtCg00550 and AtCg00560 and AtCg00570 and AtCg00580 and AtCg00690 and AtCg00700) or (ATTanz_1_CG10300 and ATTanz_1_CG10590 and ATTanz_1_CG11350 and ATTanz_1_CG11460 and ATTanz_1_1G15490 and ATTanz_1_1G42390 and ATTanz_1_1G59910 and ATTanz_1_1G70640 and ATTanz_1_2G14190 and ATTanz_1_2G29960 and ATTanz_1_3G30260 and ATTanz_1_4G28350 and ATTanz_1_5G66040 and AtCg00070 and AtCg00080 and AtCg00220 and AtCg00270 and AtCg00300 and AtCg00550 and AtCg00560 and AtCg00570 and AtCg00580 and AtCg00690 and AtCg00700) or (ATTanz_1_CG10190 and ATTanz_1_CG10590 and ATTanz_1_CG11350 and ATTanz_1_CG11570 and ATTanz_1_1G15490 and ATTanz_1_1G42390 and ATTanz_1_1G59910 and ATTanz_1_1G70640 and ATTanz_1_2G14190 and ATTanz_1_2G29960 and ATTanz_1_3G30260 and ATTanz_1_4G28350 and ATTanz_1_5G66040 and AtCg00070 and AtCg00080 and AtCg00220 and AtCg00270 and AtCg00300 and AtCg00550 and AtCg00560 and AtCg00570 and AtCg00580 and AtCg00690 and AtCg00700) or (ATTanz_1_CG10190 and ATTanz_1_CG10590 and ATTanz_1_CG11450 and ATTanz_1_CG11460 and ATTanz_1_1G15490 and ATTanz_1_1G42390 and ATTanz_1_1G59910 and ATTanz_1_1G70640 and ATTanz_1_2G14190 and ATTanz_1_2G29960 and ATTanz_1_3G30260 and ATTanz_1_4G28350 and ATTanz_1_5G66040 and AtCg00070 and AtCg00080 and AtCg00220 and AtCg00270 and AtCg00300 and AtCg00550 and AtCg00560 and AtCg00570 and AtCg00580 and AtCg00690 and AtCg00700) or (ATTanz_1_CG10360 and ATTanz_1_CG10500 and ATTanz_1_CG11250 and ATTanz_1_CG11570 and ATTanz_1_1G15490 and ATTanz_1_1G42390 and ATTanz_1_1G59910 and ATTanz_1_1G70640 and ATTanz_1_2G14190 and ATTanz_1_2G29960 and ATTanz_1_3G30260 and ATTanz_1_4G28350 and ATTanz_1_5G66040 and AtCg00070 and AtCg00080 and AtCg00220 and AtCg00270 and AtCg00300 and AtCg00550 and AtCg00560 and AtCg00570 and AtCg00580 and AtCg00690 and AtCg00700) or (ATTanz_1_CG10360 and ATTanz_1_CG10590 and ATTanz_1_CG11150 and ATTanz_1_CG11570 and ATTanz_1_1G15490 and ATTanz_1_1G42390 and ATTanz_1_1G59910 and ATTanz_1_1G70640 and ATTanz_1_2G14190 and ATTanz_1_2G29960 and ATTanz_1_3G30260 and ATTanz_1_4G28350 and ATTanz_1_5G66040 and AtCg00070 and AtCg00080 and AtCg00220 and AtCg00270 and AtCg00300 and AtCg00550 and AtCg00560 and AtCg00570 and AtCg00580 and AtCg00690 and AtCg00700) or (ATTanz_1_CG10360 and ATTanz_1_CG10500 and ATTanz_1_CG11360 and ATTanz_1_CG11450 and ATTanz_1_1G15490 and ATTanz_1_1G42390 and ATTanz_1_1G59910 and ATTanz_1_1G70640 and ATTanz_1_2G14190 and ATTanz_1_2G29960 and ATTanz_1_3G30260 and ATTanz_1_4G28350 and ATTanz_1_5G66040 and AtCg00070 and AtCg00080 and AtCg00220 and AtCg00270 and AtCg00300 and AtCg00550 and AtCg00560 and AtCg00570 and AtCg00580 and AtCg00690 and AtCg00700) or (ATTanz_1_CG10360 and ATTanz_1_CG10500 and ATTanz_1_CG11350 and ATTanz_1_CG11460 and ATTanz_1_1G15490 and ATTanz_1_1G42390 and ATTanz_1_1G59910 and ATTanz_1_1G70640 and ATTanz_1_2G14190 and ATTanz_1_2G29960 and ATTanz_1_3G30260 and ATTanz_1_4G28350 and ATTanz_1_5G66040 and AtCg00070 and AtCg00080 and AtCg00220 and AtCg00270 and AtCg00300 and AtCg00550 and AtCg00560 and AtCg00570 and AtCg00580 and AtCg00690 and AtCg00700) or (ATTanz_1_CG10110 and ATTanz_1_CG10540 and ATTanz_1_CG11450 and ATTanz_1_CG11570 and ATTanz_1_1G15490 and ATTanz_1_1G42390 and ATTanz_1_1G59910 and ATTanz_1_1G70640 and ATTanz_1_2G14190 and ATTanz_1_2G29960 and ATTanz_1_3G30260 and ATTanz_1_4G28350 and ATTanz_1_5G66040 and AtCg00070 and AtCg00080 and AtCg00220 and AtCg00270 and AtCg00300 and AtCg00550 and AtCg00560 and AtCg00570 and AtCg00580 and AtCg00690 and AtCg00700) or (ATTanz_1_CG10360 and ATTanz_1_CG10590 and ATTanz_1_CG11350 and ATTanz_1_CG11360 and ATTanz_1_1G15490 and ATTanz_1_1G42390 and ATTanz_1_1G59910 and ATTanz_1_1G70640 and ATTanz_1_2G14190 and ATTanz_1_2G29960 and ATTanz_1_3G30260 and ATTanz_1_4G28350 and ATTanz_1_5G66040 and AtCg00070 and AtCg00080 and AtCg00220 and AtCg00270 and AtCg00300 and AtCg00550 and AtCg00560 and AtCg00570 and AtCg00580 and AtCg00690 and AtCg00700) or (ATTanz_1_CG10360 and ATTanz_1_CG10590 and ATTanz_1_CG11260 and ATTanz_1_CG11450 and ATTanz_1_1G15490 and ATTanz_1_1G42390 and ATTanz_1_1G59910 and ATTanz_1_1G70640 and ATTanz_1_2G14190 and ATTanz_1_2G29960 and ATTanz_1_3G30260 and ATTanz_1_4G28350 and ATTanz_1_5G66040 and AtCg00070 and AtCg00080 and AtCg00220 and AtCg00270 and AtCg00300 and AtCg00550 and AtCg00560 and AtCg00570 and AtCg00580 and AtCg00690 and AtCg00700) or (ATTanz_1_CG10360 and ATTanz_1_CG10590 and ATTanz_1_CG11250 and ATTanz_1_CG11460 and ATTanz_1_1G15490 and ATTanz_1_1G42390 and ATTanz_1_1G59910 and ATTanz_1_1G70640 and ATTanz_1_2G14190 and ATTanz_1_2G29960 and ATTanz_1_3G30260 and ATTanz_1_4G28350 and ATTanz_1_5G66040 and AtCg00070 and AtCg00080 and AtCg00220 and AtCg00270 and AtCg00300 and AtCg00550 and AtCg00560 and AtCg00570 and AtCg00580 and AtCg00690 and AtCg00700) or (ATTanz_1_CG10300 and ATTanz_1_CG10540 and ATTanz_1_CG11250 and ATTanz_1_CG11570 and ATTanz_1_1G15490 and ATTanz_1_1G42390 and ATTanz_1_1G59910 and ATTanz_1_1G70640 and ATTanz_1_2G14190 and ATTanz_1_2G29960 and ATTanz_1_3G30260 and ATTanz_1_4G28350 and ATTanz_1_5G66040 and AtCg00070 and AtCg00080 and AtCg00220 and AtCg00270 and AtCg00300 and AtCg00550 and AtCg00560 and AtCg00570 and AtCg00580 and AtCg00690 and AtCg00700) or (ATTanz_1_CG10300 and ATTanz_1_CG10540 and ATTanz_1_CG11360 and ATTanz_1_CG11450 and ATTanz_1_1G15490 and ATTanz_1_1G42390 and ATTanz_1_1G59910 and ATTanz_1_1G70640 and ATTanz_1_2G14190 and ATTanz_1_2G29960 and ATTanz_1_3G30260 and ATTanz_1_4G28350 and ATTanz_1_5G66040 and AtCg00070 and AtCg00080 and AtCg00220 and AtCg00270 and AtCg00300 and AtCg00550 and AtCg00560 and AtCg00570 and AtCg00580 and AtCg00690 and AtCg00700) or (ATTanz_1_CG10300 and ATTanz_1_CG10540 and ATTanz_1_CG11350 and ATTanz_1_CG11460 and ATTanz_1_1G15490 and ATTanz_1_1G42390 and ATTanz_1_1G59910 and ATTanz_1_1G70640 and ATTanz_1_2G14190 and ATTanz_1_2G29960 and ATTanz_1_3G30260 and ATTanz_1_4G28350 and ATTanz_1_5G66040 and AtCg00070 and AtCg00080 and AtCg00220 and AtCg00270 and AtCg00300 and AtCg00550 and AtCg00560 and AtCg00570 and AtCg00580 and AtCg00690 and AtCg00700) or (ATTanz_1_CG10300 and ATTanz_1_CG10430 and ATTanz_1_CG11350 and ATTanz_1_CG11570 and ATTanz_1_1G15490 and ATTanz_1_1G42390 and ATTanz_1_1G59910 and ATTanz_1_1G70640 and ATTanz_1_2G14190 and ATTanz_1_2G29960 and ATTanz_1_3G30260 and ATTanz_1_4G28350 and ATTanz_1_5G66040 and AtCg00070 and AtCg00080 and AtCg00220 and AtCg00270 and AtCg00300 and AtCg00550 and AtCg00560 and AtCg00570 and AtCg00580 and AtCg00690 and AtCg00700) or (ATTanz_1_CG10190 and ATTanz_1_CG10540 and ATTanz_1_CG11350 and ATTanz_1_CG11570 and ATTanz_1_1G15490 and ATTanz_1_1G42390 and ATTanz_1_1G59910 and ATTanz_1_1G70640 and ATTanz_1_2G14190 and ATTanz_1_2G29960 and ATTanz_1_3G30260 and ATTanz_1_4G28350 and ATTanz_1_5G66040 and AtCg00070 and AtCg00080 and AtCg00220 and AtCg00270 and AtCg00300 and AtCg00550 and AtCg00560 and AtCg00570 and AtCg00580 and AtCg00690 and AtCg00700) or (ATTanz_1_CG10040 and ATTanz_1_CG10590 and ATTanz_1_CG11450 and ATTanz_1_CG11570 and ATTanz_1_1G15490 and ATTanz_1_1G42390 and ATTanz_1_1G59910 and ATTanz_1_1G70640 and ATTanz_1_2G14190 and ATTanz_1_2G29960 and ATTanz_1_3G30260 and ATTanz_1_4G28350 and ATTanz_1_5G66040 and AtCg00070 and AtCg00080 and AtCg00220 and AtCg00270 and AtCg00300 and AtCg00550 and AtCg00560 and AtCg00570 and AtCg00580 and AtCg00690 and AtCg00700) or (ATTanz_1_CG10300 and ATTanz_1_CG10430 and ATTanz_1_CG11450 and ATTanz_1_CG11460 and ATTanz_1_1G15490 and ATTanz_1_1G42390 and ATTanz_1_1G59910 and ATTanz_1_1G70640 and ATTanz_1_2G14190 and ATTanz_1_2G29960 and ATTanz_1_3G30260 and ATTanz_1_4G28350 and ATTanz_1_5G66040 and AtCg00070 and AtCg00080 and AtCg00220 and AtCg00270 and AtCg00300 and AtCg00550 and AtCg00560 and AtCg00570 and AtCg00580 and AtCg00690 and AtCg00700) or (ATTanz_1_CG10190 and ATTanz_1_CG10540 and ATTanz_1_CG11450 and ATTanz_1_CG11460 and ATTanz_1_1G15490 and ATTanz_1_1G42390 and ATTanz_1_1G59910 and ATTanz_1_1G70640 and ATTanz_1_2G14190 and ATTanz_1_2G29960 and ATTanz_1_3G30260 and ATTanz_1_4G28350 and ATTanz_1_5G66040 and AtCg00070 and AtCg00080 and AtCg00220 and AtCg00270 and AtCg00300 and AtCg00550 and AtCg00560 and AtCg00570 and AtCg00580 and AtCg00690 and AtCg00700) or (ATTanz_1_CG10190 and ATTanz_1_CG10430 and ATTanz_1_CG11450 and ATTanz_1_CG11570 and ATTanz_1_1G15490 and ATTanz_1_1G42390 and ATTanz_1_1G59910 and ATTanz_1_1G70640 and ATTanz_1_2G14190 and ATTanz_1_2G29960 and ATTanz_1_3G30260 and ATTanz_1_4G28350 and ATTanz_1_5G66040 and AtCg00070 and AtCg00080 and AtCg00220 and AtCg00270 and AtCg00300 and AtCg00550 and AtCg00560 and AtCg00570 and AtCg00580 and AtCg00690 and AtCg00700) or (ATTanz_1_CG10110 and ATTanz_1_CG10500 and ATTanz_1_CG11450 and ATTanz_1_CG11570 and ATTanz_1_1G15490 and ATTanz_1_1G42390 and ATTanz_1_1G59910 and ATTanz_1_1G70640 and ATTanz_1_2G14190 and ATTanz_1_2G29960 and ATTanz_1_3G30260 and ATTanz_1_4G28350 and ATTanz_1_5G66040 and AtCg00070 and AtCg00080 and AtCg00220 and AtCg00270 and AtCg00300 and AtCg00550 and AtCg00560 and AtCg00570 and AtCg00580 and AtCg00690 and AtCg00700) or (ATTanz_1_CG10360 and ATTanz_1_CG10540 and ATTanz_1_CG11150 and ATTanz_1_CG11570 and ATTanz_1_1G15490 and ATTanz_1_1G42390 and ATTanz_1_1G59910 and ATTanz_1_1G70640 and ATTanz_1_2G14190 and ATTanz_1_2G29960 and ATTanz_1_3G30260 and ATTanz_1_4G28350 and ATTanz_1_5G66040 and AtCg00070 and AtCg00080 and AtCg00220 and AtCg00270 and AtCg00300 and AtCg00550 and AtCg00560 and AtCg00570 and AtCg00580 and AtCg00690 and AtCg00700) or (ATTanz_1_CG10300 and ATTanz_1_CG10500 and ATTanz_1_CG11250 and ATTanz_1_CG11570 and ATTanz_1_1G15490 and ATTanz_1_1G42390 and ATTanz_1_1G59910 and ATTanz_1_1G70640 and ATTanz_1_2G14190 and ATTanz_1_2G29960 and ATTanz_1_3G30260 and ATTanz_1_4G28350 and ATTanz_1_5G66040 and AtCg00070 and AtCg00080 and AtCg00220 and AtCg00270 and AtCg00300 and AtCg00550 and AtCg00560 and AtCg00570 and AtCg00580 and AtCg00690 and AtCg00700) or (ATTanz_1_CG10110 and ATTanz_1_CG10590 and ATTanz_1_CG11350 and ATTanz_1_CG11570 and ATTanz_1_1G15490 and ATTanz_1_1G42390 and ATTanz_1_1G59910 and ATTanz_1_1G70640 and ATTanz_1_2G14190 and ATTanz_1_2G29960 and ATTanz_1_3G30260 and ATTanz_1_4G28350 and ATTanz_1_5G66040 and AtCg00070 and AtCg00080 and AtCg00220 and AtCg00270 and AtCg00300 and AtCg00550 and AtCg00560 and AtCg00570 and AtCg00580 and AtCg00690 and AtCg00700) or (ATTanz_1_CG10360 and ATTanz_1_CG10540 and ATTanz_1_CG11350 and ATTanz_1_CG11360 and ATTanz_1_1G15490 and ATTanz_1_1G42390 and ATTanz_1_1G59910 and ATTanz_1_1G70640 and ATTanz_1_2G14190 and ATTanz_1_2G29960 and ATTanz_1_3G30260 and ATTanz_1_4G28350 and ATTanz_1_5G66040 and AtCg00070 and AtCg00080 and AtCg00220 and AtCg00270 and AtCg00300 and AtCg00550 and AtCg00560 and AtCg00570 and AtCg00580 and AtCg00690 and AtCg00700) or (ATTanz_1_CG10360 and ATTanz_1_CG10540 and ATTanz_1_CG11260 and ATTanz_1_CG11450 and ATTanz_1_1G15490 and ATTanz_1_1G42390 and ATTanz_1_1G59910 and ATTanz_1_1G70640 and ATTanz_1_2G14190 and ATTanz_1_2G29960 and ATTanz_1_3G30260 and ATTanz_1_4G28350 and ATTanz_1_5G66040 and AtCg00070 and AtCg00080 and AtCg00220 and AtCg00270 and AtCg00300 and AtCg00550 and AtCg00560 and AtCg00570 and AtCg00580 and AtCg00690 and AtCg00700) or (ATTanz_1_CG10360 and ATTanz_1_CG10540 and ATTanz_1_CG11250 and ATTanz_1_CG11460 and ATTanz_1_1G15490 and ATTanz_1_1G42390 and ATTanz_1_1G59910 and ATTanz_1_1G70640 and ATTanz_1_2G14190 and ATTanz_1_2G29960 and ATTanz_1_3G30260 and ATTanz_1_4G28350 and ATTanz_1_5G66040 and AtCg00070 and AtCg00080 and AtCg00220 and AtCg00270 and AtCg00300 and AtCg00550 and AtCg00560 and AtCg00570 and AtCg00580 and AtCg00690 and AtCg00700) or (ATTanz_1_CG10360 and ATTanz_1_CG10430 and ATTanz_1_CG11250 and ATTanz_1_CG11570 and ATTanz_1_1G15490 and ATTanz_1_1G42390 and ATTanz_1_1G59910 and ATTanz_1_1G70640 and ATTanz_1_2G14190 and ATTanz_1_2G29960 and ATTanz_1_3G30260 and ATTanz_1_4G28350 and ATTanz_1_5G66040 and AtCg00070 and AtCg00080 and AtCg00220 and AtCg00270 and AtCg00300 and AtCg00550 and AtCg00560 and AtCg00570 and AtCg00580 and AtCg00690 and AtCg00700) or (ATTanz_1_CG10300 and ATTanz_1_CG10590 and ATTanz_1_CG11150 and ATTanz_1_CG11570 and ATTanz_1_1G15490 and ATTanz_1_1G42390 and ATTanz_1_1G59910 and ATTanz_1_1G70640 and ATTanz_1_2G14190 and ATTanz_1_2G29960 and ATTanz_1_3G30260 and ATTanz_1_4G28350 and ATTanz_1_5G66040 and AtCg00070 and AtCg00080 and AtCg00220 and AtCg00270 and AtCg00300 and AtCg00550 and AtCg00560 and AtCg00570 and AtCg00580 and AtCg00690 and AtCg00700) or (ATTanz_1_CG10300 and ATTanz_1_CG10500 and ATTanz_1_CG11360 and ATTanz_1_CG11450 and ATTanz_1_1G15490 and ATTanz_1_1G42390 and ATTanz_1_1G59910 and ATTanz_1_1G70640 and ATTanz_1_2G14190 and ATTanz_1_2G29960 and ATTanz_1_3G30260 and ATTanz_1_4G28350 and ATTanz_1_5G66040 and AtCg00070 and AtCg00080 and AtCg00220 and AtCg00270 and AtCg00300 and AtCg00550 and AtCg00560 and AtCg00570 and AtCg00580 and AtCg00690 and AtCg00700) or (ATTanz_1_CG10300 and ATTanz_1_CG10500 and ATTanz_1_CG11350 and ATTanz_1_CG11460 and ATTanz_1_1G15490 and ATTanz_1_1G42390 and ATTanz_1_1G59910 and ATTanz_1_1G70640 and ATTanz_1_2G14190 and ATTanz_1_2G29960 and ATTanz_1_3G30260 and ATTanz_1_4G28350 and ATTanz_1_5G66040 and AtCg00070 and AtCg00080 and AtCg00220 and AtCg00270 and AtCg00300 and AtCg00550 and AtCg00560 and AtCg00570 and AtCg00580 and AtCg00690 and AtCg00700) or (ATTanz_1_CG10190 and ATTanz_1_CG10500 and ATTanz_1_CG11350 and ATTanz_1_CG11570 and ATTanz_1_1G15490 and ATTanz_1_1G42390 and ATTanz_1_1G59910 and ATTanz_1_1G70640 and ATTanz_1_2G14190 and ATTanz_1_2G29960 and ATTanz_1_3G30260 and ATTanz_1_4G28350 and ATTanz_1_5G66040 and AtCg00070 and AtCg00080 and AtCg00220 and AtCg00270 and AtCg00300 and AtCg00550 and AtCg00560 and AtCg00570 and AtCg00580 and AtCg00690 and AtCg00700) or (ATTanz_1_CG10110 and ATTanz_1_CG10590 and ATTanz_1_CG11450 and ATTanz_1_CG11460 and ATTanz_1_1G15490 and ATTanz_1_1G42390 and ATTanz_1_1G59910 and ATTanz_1_1G70640 and ATTanz_1_2G14190 and ATTanz_1_2G29960 and ATTanz_1_3G30260 and ATTanz_1_4G28350 and ATTanz_1_5G66040 and AtCg00070 and AtCg00080 and AtCg00220 and AtCg00270 and AtCg00300 and AtCg00550 and AtCg00560 and AtCg00570 and AtCg00580 and AtCg00690 and AtCg00700) or (ATTanz_1_CG10360 and ATTanz_1_CG10430 and ATTanz_1_CG11360 and ATTanz_1_CG11450 and ATTanz_1_1G15490 and ATTanz_1_1G42390 and ATTanz_1_1G59910 and ATTanz_1_1G70640 and ATTanz_1_2G14190 and ATTanz_1_2G29960 and ATTanz_1_3G30260 and ATTanz_1_4G28350 and ATTanz_1_5G66040 and AtCg00070 and AtCg00080 and AtCg00220 and AtCg00270 and AtCg00300 and AtCg00550 and AtCg00560 and AtCg00570 and AtCg00580 and AtCg00690 and AtCg00700) or (ATTanz_1_CG10360 and ATTanz_1_CG10430 and ATTanz_1_CG11350 and ATTanz_1_CG11460 and ATTanz_1_1G15490 and ATTanz_1_1G42390 and ATTanz_1_1G59910 and ATTanz_1_1G70640 and ATTanz_1_2G14190 and ATTanz_1_2G29960 and ATTanz_1_3G30260 and ATTanz_1_4G28350 and ATTanz_1_5G66040 and AtCg00070 and AtCg00080 and AtCg00220 and AtCg00270 and AtCg00300 and AtCg00550 and AtCg00560 and AtCg00570 and AtCg00580 and AtCg00690 and AtCg00700) or (ATTanz_1_CG10300 and ATTanz_1_CG10590 and ATTanz_1_CG11350 and ATTanz_1_CG11360 and ATTanz_1_1G15490 and ATTanz_1_1G42390 and ATTanz_1_1G59910 and ATTanz_1_1G70640 and ATTanz_1_2G14190 and ATTanz_1_2G29960 and ATTanz_1_3G30260 and ATTanz_1_4G28350 and ATTanz_1_5G66040 and AtCg00070 and AtCg00080 and AtCg00220 and AtCg00270 and AtCg00300 and AtCg00550 and AtCg00560 and AtCg00570 and AtCg00580 and AtCg00690 and AtCg00700) or (ATTanz_1_CG10300 and ATTanz_1_CG10590 and ATTanz_1_CG11260 and ATTanz_1_CG11450 and ATTanz_1_1G15490 and ATTanz_1_1G42390 and ATTanz_1_1G59910 and ATTanz_1_1G70640 and ATTanz_1_2G14190 and ATTanz_1_2G29960 and ATTanz_1_3G30260 and ATTanz_1_4G28350 and ATTanz_1_5G66040 and AtCg00070 and AtCg00080 and AtCg00220 and AtCg00270 and AtCg00300 and AtCg00550 and AtCg00560 and AtCg00570 and AtCg00580 and AtCg00690 and AtCg00700) or (ATTanz_1_CG10300 and ATTanz_1_CG10590 and ATTanz_1_CG11250 and ATTanz_1_CG11460 and ATTanz_1_1G15490 and ATTanz_1_1G42390 and ATTanz_1_1G59910 and ATTanz_1_1G70640 and ATTanz_1_2G14190 and ATTanz_1_2G29960 and ATTanz_1_3G30260 and ATTanz_1_4G28350 and ATTanz_1_5G66040 and AtCg00070 and AtCg00080 and AtCg00220 and AtCg00270 and AtCg00300 and AtCg00550 and AtCg00560 and AtCg00570 and AtCg00580 and AtCg00690 and AtCg00700) or (ATTanz_1_CG10190 and ATTanz_1_CG10590 and ATTanz_1_CG11250 and ATTanz_1_CG11570 and ATTanz_1_1G15490 and ATTanz_1_1G42390 and ATTanz_1_1G59910 and ATTanz_1_1G70640 and ATTanz_1_2G14190 and ATTanz_1_2G29960 and ATTanz_1_3G30260 and ATTanz_1_4G28350 and ATTanz_1_5G66040 and AtCg00070 and AtCg00080 and AtCg00220 and AtCg00270 and AtCg00300 and AtCg00550 and AtCg00560 and AtCg00570 and AtCg00580 and AtCg00690 and AtCg00700) or (ATTanz_1_CG10190 and ATTanz_1_CG10500 and ATTanz_1_CG11450 and ATTanz_1_CG11460 and ATTanz_1_1G15490 and ATTanz_1_1G42390 and ATTanz_1_1G59910 and ATTanz_1_1G70640 and ATTanz_1_2G14190 and ATTanz_1_2G29960 and ATTanz_1_3G30260 and ATTanz_1_4G28350 and ATTanz_1_5G66040 and AtCg00070 and AtCg00080 and AtCg00220 and AtCg00270 and AtCg00300 and AtCg00550 and AtCg00560 and AtCg00570 and AtCg00580 and AtCg00690 and AtCg00700) or (ATTanz_1_CG10040 and ATTanz_1_CG10540 and ATTanz_1_CG11450 and ATTanz_1_CG11570 and ATTanz_1_1G15490 and ATTanz_1_1G42390 and ATTanz_1_1G59910 and ATTanz_1_1G70640 and ATTanz_1_2G14190 and ATTanz_1_2G29960 and ATTanz_1_3G30260 and ATTanz_1_4G28350 and ATTanz_1_5G66040 and AtCg00070 and AtCg00080 and AtCg00220 and AtCg00270 and AtCg00300 and AtCg00550 and AtCg00560 and AtCg00570 and AtCg00580 and AtCg00690 and AtCg00700) or (ATTanz_1_CG10190 and ATTanz_1_CG10590 and ATTanz_1_CG11360 and ATTanz_1_CG11450 and ATTanz_1_1G15490 and ATTanz_1_1G42390 and ATTanz_1_1G59910 and ATTanz_1_1G70640 and ATTanz_1_2G14190 and ATTanz_1_2G29960 and ATTanz_1_3G30260 and ATTanz_1_4G28350 and ATTanz_1_5G66040 and AtCg00070 and AtCg00080 and AtCg00220 and AtCg00270 and AtCg00300 and AtCg00550 and AtCg00560 and AtCg00570 and AtCg00580 and AtCg00690 and AtCg00700) or (ATTanz_1_CG10190 and ATTanz_1_CG10590 and ATTanz_1_CG11350 and ATTanz_1_CG11460 and ATTanz_1_1G15490 and ATTanz_1_1G42390 and ATTanz_1_1G59910 and ATTanz_1_1G70640 and ATTanz_1_2G14190 and ATTanz_1_2G29960 and ATTanz_1_3G30260 and ATTanz_1_4G28350 and ATTanz_1_5G66040 and AtCg00070 and AtCg00080 and AtCg00220 and AtCg00270 and AtCg00300 and AtCg00550 and AtCg00560 and AtCg00570 and AtCg00580 and AtCg00690 and AtCg00700) or (ATTanz_1_CG10360 and ATTanz_1_CG10500 and ATTanz_1_CG11150 and ATTanz_1_CG11570 and ATTanz_1_1G15490 and ATTanz_1_1G42390 and ATTanz_1_1G59910 and ATTanz_1_1G70640 and ATTanz_1_2G14190 and ATTanz_1_2G29960 and ATTanz_1_3G30260 and ATTanz_1_4G28350 and ATTanz_1_5G66040 and AtCg00070 and AtCg00080 and AtCg00220 and AtCg00270 and AtCg00300 and AtCg00550 and AtCg00560 and AtCg00570 and AtCg00580 and AtCg00690 and AtCg00700) or (ATTanz_1_CG10360 and ATTanz_1_CG10500 and ATTanz_1_CG11350 and ATTanz_1_CG11360 and ATTanz_1_1G15490 and ATTanz_1_1G42390 and ATTanz_1_1G59910 and ATTanz_1_1G70640 and ATTanz_1_2G14190 and ATTanz_1_2G29960 and ATTanz_1_3G30260 and ATTanz_1_4G28350 and ATTanz_1_5G66040 and AtCg00070 and AtCg00080 and AtCg00220 and AtCg00270 and AtCg00300 and AtCg00550 and AtCg00560 and AtCg00570 and AtCg00580 and AtCg00690 and AtCg00700) or (ATTanz_1_CG10360 and ATTanz_1_CG10500 and ATTanz_1_CG11260 and ATTanz_1_CG11450 and ATTanz_1_1G15490 and ATTanz_1_1G42390 and ATTanz_1_1G59910 and ATTanz_1_1G70640 and ATTanz_1_2G14190 and ATTanz_1_2G29960 and ATTanz_1_3G30260 and ATTanz_1_4G28350 and ATTanz_1_5G66040 and AtCg00070 and AtCg00080 and AtCg00220 and AtCg00270 and AtCg00300 and AtCg00550 and AtCg00560 and AtCg00570 and AtCg00580 and AtCg00690 and AtCg00700) or (ATTanz_1_CG10360 and ATTanz_1_CG10500 and ATTanz_1_CG11250 and ATTanz_1_CG11460 and ATTanz_1_1G15490 and ATTanz_1_1G42390 and ATTanz_1_1G59910 and ATTanz_1_1G70640 and ATTanz_1_2G14190 and ATTanz_1_2G29960 and ATTanz_1_3G30260 and ATTanz_1_4G28350 and ATTanz_1_5G66040 and AtCg00070 and AtCg00080 and AtCg00220 and AtCg00270 and AtCg00300 and AtCg00550 and AtCg00560 and AtCg00570 and AtCg00580 and AtCg00690 and AtCg00700) or (ATTanz_1_CG10110 and ATTanz_1_CG10540 and ATTanz_1_CG11350 and ATTanz_1_CG11570 and ATTanz_1_1G15490 and ATTanz_1_1G42390 and ATTanz_1_1G59910 and ATTanz_1_1G70640 and ATTanz_1_2G14190 and ATTanz_1_2G29960 and ATTanz_1_3G30260 and ATTanz_1_4G28350 and ATTanz_1_5G66040 and AtCg00070 and AtCg00080 and AtCg00220 and AtCg00270 and AtCg00300 and AtCg00550 and AtCg00560 and AtCg00570 and AtCg00580 and AtCg00690 and AtCg00700) or (ATTanz_1_CG10360 and ATTanz_1_CG10590 and ATTanz_1_CG11260 and ATTanz_1_CG11350 and ATTanz_1_1G15490 and ATTanz_1_1G42390 and ATTanz_1_1G59910 and ATTanz_1_1G70640 and ATTanz_1_2G14190 and ATTanz_1_2G29960 and ATTanz_1_3G30260 and ATTanz_1_4G28350 and ATTanz_1_5G66040 and AtCg00070 and AtCg00080 and AtCg00220 and AtCg00270 and AtCg00300 and AtCg00550 and AtCg00560 and AtCg00570 and AtCg00580 and AtCg00690 and AtCg00700) or (ATTanz_1_CG10360 and ATTanz_1_CG10590 and ATTanz_1_CG11250 and ATTanz_1_CG11360 and ATTanz_1_1G15490 and ATTanz_1_1G42390 and ATTanz_1_1G59910 and ATTanz_1_1G70640 and ATTanz_1_2G14190 and ATTanz_1_2G29960 and ATTanz_1_3G30260 and ATTanz_1_4G28350 and ATTanz_1_5G66040 and AtCg00070 and AtCg00080 and AtCg00220 and AtCg00270 and AtCg00300 and AtCg00550 and AtCg00560 and AtCg00570 and AtCg00580 and AtCg00690 and AtCg00700) or (ATTanz_1_CG10360 and ATTanz_1_CG10590 and ATTanz_1_CG11160 and ATTanz_1_CG11450 and ATTanz_1_1G15490 and ATTanz_1_1G42390 and ATTanz_1_1G59910 and ATTanz_1_1G70640 and ATTanz_1_2G14190 and ATTanz_1_2G29960 and ATTanz_1_3G30260 and ATTanz_1_4G28350 and ATTanz_1_5G66040 and

Subsystem: Water-water cycle